Nucleotide metabolism - Bifidobacterium asteroides
KEGG pathway bast01232
Organism: Bifidobacterium asteroides (Prokaryotes > Bacteria > Actinomycetota > Bifidobacterium)
Projected from a reference pathway through KEGG orthologs, so not all of it need apply to this organism.
Class: Pathway map

[Guanine ribonucleotide biosynthesis, IMP => GDP,GTP (module M00050, partly present)]
(1) IMP => Xanthosine 5'-phosphate. IMP + NAD+ + H2O <=> Xanthosine 5'-phosphate + NADH + H+ (R01130, EC 1.1.1.205). Catalysed by IMP dehydrogenase: BAST_0718, BAST_1228.
(2) Xanthosine 5'-phosphate => GMP. ATP + Xanthosine 5'-phosphate + Ammonia <=> AMP + Diphosphate + GMP (R01230, EC 6.3.5.2). Catalysed by GMP synthase (glutamine-hydrolysing): BAST_0918. Alternatively: ATP + Xanthosine 5'-phosphate + L-Glutamine + H2O <=> AMP + Diphosphate + GMP + L-Glutamate (R01231, EC 6.3.5.2). Catalysed by GMP synthase (glutamine-hydrolysing): BAST_0918.
(3) GMP <=> GDP. ATP + GMP <=> ADP + GDP (R00332, EC 2.7.4.8). Catalysed by guanylate kinase: BAST_1117.
(4) GDP <=> GTP. Reaction R00330. No gene is listed for this step.

[Deoxyribonucleotide biosynthesis, ADP/GDP/CDP/UDP => dATP/dGTP/dCTP/dUTP (module M00053, partly present)]
(1) ADP => dADP. dADP + Thioredoxin disulfide + H2O <=> Thioredoxin + ADP (R02017, EC 1.17.4.1). Catalysed by ribonucleoside-diphosphate reductase alpha chain: BAST_1383; ribonucleoside-diphosphate reductase beta chain: BAST_0165, BAST_1382, BAST_1385.
(2) dADP <=> dATP. Reaction R01137. No gene is listed for this step.
(3) New starting compound: GDP => dGDP. dGDP + Thioredoxin disulfide + H2O <=> GDP + Thioredoxin (R02019, EC 1.17.4.1). Catalysed by ribonucleoside-diphosphate reductase alpha chain: BAST_1383; ribonucleoside-diphosphate reductase beta chain: BAST_0165, BAST_1382, BAST_1385.
(4) dGDP <=> dGTP. Reaction R01857. No gene is listed for this step.
(5) New starting compound: CDP => dCDP. dCDP + Thioredoxin disulfide + H2O <=> Thioredoxin + CDP (R02024, EC 1.17.4.1). Catalysed by ribonucleoside-diphosphate reductase alpha chain: BAST_1383; ribonucleoside-diphosphate reductase beta chain: BAST_0165, BAST_1382, BAST_1385.
(6) dCDP <=> dCTP. Reaction R02326. No gene is listed for this step.
(7) New starting compound: UDP <=> dUDP. dUDP + Thioredoxin disulfide + H2O <=> Thioredoxin + UDP (R02018, EC 1.17.4.1). Catalysed by ribonucleoside-diphosphate reductase alpha chain: BAST_1383; ribonucleoside-diphosphate reductase beta chain: BAST_0165, BAST_1382, BAST_1385.
(8) dUDP <=> dUTP. Reaction R02331. No gene is listed for this step.

[Pyrimidine deoxyribonucleotide biosynthesis, UDP => dTTP (module M00938, partly present)]
(1) UDP <=> dUDP. Reaction R02018 (BAST_1383, BAST_0165, BAST_1382, BAST_1385), as in step 7 of module M00053.
(2) dUDP <=> dUTP. Reaction R02331. No gene is listed for this step.
(3) dUTP => dUMP. dUTP + H2O <=> dUMP + Diphosphate (R02100, EC 3.6.1.23). Catalysed by dUTP diphosphatase: BAST_0646.
(4) dUMP => dTMP. dUMP + 5,10-Methylenetetrahydrofolate <=> Dihydrofolate + dTMP (R02101, EC 2.1.1.45). Catalysed by thymidylate synthase: BAST_1268.
(5) dTMP => dTDP. ATP + dTMP <=> ADP + dTDP (R02094, EC 2.7.4.9). Catalysed by dTMP kinase: BAST_1530.
(6) dTDP <=> dTTP. Reaction R02093. No gene is listed for this step.

[Adenine ribonucleotide degradation, AMP => Urate (module M00958, partly present)]
(1) AMP => IMP. Reaction R00181. No gene is listed for this step.
(2) IMP => Inosine. IMP + H2O <=> Inosine + Orthophosphate (R01126, EC 3.1.3.5). Catalysed by 5'-nucleotidase: BAST_0691.
(3) From the substrate of step 1: AMP => Adenosine. AMP + H2O <=> Adenosine + Orthophosphate (R00183, EC 3.1.3.5). Catalysed by 5'-nucleotidase: BAST_0691.
(4) Adenosine => Inosine. Adenosine + H2O <=> Inosine + Ammonia (R01560, EC 3.5.4.4). Catalysed by purine-nucleoside/S-methyl-5'-thioadenosine phosphorylase / adenosine deaminase: BAST_1414.
(5) Inosine <=> Hypoxanthine. Inosine + Orthophosphate <=> Hypoxanthine + alpha-D-Ribose 1-phosphate (R01863, EC 2.4.2.1). Catalysed by purine-nucleoside/S-methyl-5'-thioadenosine phosphorylase / adenosine deaminase: BAST_1414.
(6) Hypoxanthine => Xanthine. Reaction R01768 or R01769. No gene is listed for this step.
(7) Xanthine => Urate. Reaction R02103 or R02107. No gene is listed for this step.

[Adenine ribonucleotide biosynthesis, IMP => ADP,ATP (module M00049, partly present)]
(1) IMP => N6-(1,2-Dicarboxyethyl)-AMP. GTP + IMP + L-Aspartate <=> GDP + Orthophosphate + N6-(1,2-Dicarboxyethyl)-AMP (R01135, EC 6.3.4.4). Catalysed by adenylosuccinate synthase: BAST_1642.
(2) N6-(1,2-Dicarboxyethyl)-AMP => AMP. N6-(1,2-Dicarboxyethyl)-AMP <=> Fumarate + AMP (R01083, EC 4.3.2.2). Catalysed by adenylosuccinate lyase: BAST_1103.
(3) AMP <=> ADP. ATP + AMP <=> 2 ADP (R00127, EC 2.7.4.3). Catalysed by adenylate kinase: BAST_1332.
(4) ADP <=> ATP. Reaction R00331. No gene is listed for this step.

[Pyrimidine ribonucleotide biosynthesis, UMP => UDP/UTP,CDP/CTP (module M00052, partly present)]
(1) UMP <=> UDP. ATP + UMP <=> ADP + UDP (R00158, EC 2.7.4.22). Catalysed by uridylate kinase: BAST_0724.
(2) UDP <=> UTP. Reaction R00156. No gene is listed for this step.
(3) UTP => CTP. ATP + UTP + Ammonia <=> ADP + Orthophosphate + CTP (R00571, EC 6.3.4.2). Catalysed by CTP synthase: BAST_0885. Alternatively: ATP + UTP + L-Glutamine + H2O <=> ADP + Orthophosphate + CTP + L-Glutamate (R00573, EC 6.3.4.2). Catalysed by CTP synthase: BAST_0885.
(4) CTP <=> CDP. Reaction R00570. No gene is listed for this step.

[Guanine ribonucleotide degradation, GMP => Urate (module M00959, partly present)]
(1) GMP => Guanosine. GMP + H2O <=> Guanosine + Orthophosphate (R01227, EC 3.1.3.5). Catalysed by 5'-nucleotidase: BAST_0691.
(2) Guanosine <=> Guanine. Guanosine + Orthophosphate <=> Guanine + alpha-D-Ribose 1-phosphate (R02147, EC 2.4.2.1). Catalysed by purine-nucleoside/S-methyl-5'-thioadenosine phosphorylase / adenosine deaminase: BAST_1414.
(3) Guanine => Xanthine. Reaction R01676. No gene is listed for this step.
(4) Xanthine => Urate. Reaction R02103 or R02107. No gene is listed for this step.

[Further reactions]
- Adenine <=> AMP. AMP + Diphosphate <=> Adenine + 5-Phospho-alpha-D-ribose 1-diphosphate (R00190, EC 2.4.2.7). Catalysed by adenine phosphoribosyltransferase: BAST_0790.
- Hypoxanthine => IMP. IMP + Diphosphate <=> Hypoxanthine + 5-Phospho-alpha-D-ribose 1-diphosphate (R01132, EC 2.4.2.8). Catalysed by hypoxanthine phosphoribosyltransferase: BAST_1244.
- dGTP => Deoxyguanosine. dGTP + H2O <=> Deoxyguanosine + Triphosphate (R01856, EC 3.1.5.1). Catalysed by dGTPase: BAST_1187.
- dGMP => Deoxyguanosine. dGMP + H2O <=> Deoxyguanosine + Orthophosphate (R01968, EC 3.1.3.5). Catalysed by 5'-nucleotidase: BAST_0691.
- Guanine => GMP. GMP + Diphosphate <=> Guanine + 5-Phospho-alpha-D-ribose 1-diphosphate (R01229, EC 2.4.2.22, 2.4.2.8). Catalysed by hypoxanthine phosphoribosyltransferase: BAST_1244; xanthine phosphoribosyltransferase: BAST_0908.
- dGMP <=> dGDP. ATP + dGMP <=> ADP + dGDP (R02090, EC 2.7.4.8). Catalysed by guanylate kinase: BAST_1117.
- Uracil => UMP. UMP + Diphosphate <=> Uracil + 5-Phospho-alpha-D-ribose 1-diphosphate (R00966, EC 2.4.2.9). Catalysed by uracil phosphoribosyltransferase: BAST_1556.
- UMP => Uridine. UMP + H2O <=> Uridine + Orthophosphate (R00963, EC 3.1.3.5). Catalysed by 5'-nucleotidase: BAST_0691.
- Uridine => Uracil. Uridine + H2O <=> Uracil + D-Ribose (R01080, EC 3.2.2.3). Catalysed by inosine/uridine nucleosidase: BAST_1182.
- CMP => Cytidine. CMP + H2O <=> Cytidine + Orthophosphate (R00511, EC 3.1.3.5). Catalysed by 5'-nucleotidase: BAST_0691.
- dUMP => dUDP. ATP + dUMP <=> ADP + dUDP (R02098, EC 2.7.4.9). Catalysed by dTMP kinase: BAST_1530.
- dUMP => Deoxyuridine. dUMP + H2O <=> Deoxyuridine + Orthophosphate (R02102, EC 3.1.3.5). Catalysed by 5'-nucleotidase: BAST_0691.
- dCMP => Deoxycytidine. dCMP + H2O <=> Deoxycytidine + Orthophosphate (R01664, EC 3.1.3.5). Catalysed by 5'-nucleotidase: BAST_0691.
- dCTP => dUTP. dCTP + H2O <=> dUTP + Ammonia (R02325, EC 3.5.4.13). Catalysed by dCTP deaminase: BAST_1646.
- dTMP => Thymidine. dTMP + H2O <=> Thymidine + Orthophosphate (R01569, EC 3.1.3.5). Catalysed by 5'-nucleotidase: BAST_0691.
- dTTP => dTMP. dTTP + H2O <=> dTMP + Diphosphate (R11323, EC 3.6.1.-). Catalysed by nucleoside triphosphate pyrophosphatase: BAST_1457.
- Inosine => Hypoxanthine. Inosine + H2O <=> Hypoxanthine + D-Ribose (R01770, EC 3.2.2.2). Catalysed by inosine/uridine nucleosidase: BAST_1182.
- Adenosine <=> Adenine. Adenosine + Orthophosphate <=> Adenine + alpha-D-Ribose 1-phosphate (R01561, EC 2.4.2.1). Catalysed by purine-nucleoside/S-methyl-5'-thioadenosine phosphorylase / adenosine deaminase: BAST_1414.
- Xanthine => Xanthosine 5'-phosphate. Xanthosine 5'-phosphate + Diphosphate <=> Xanthine + 5-Phospho-alpha-D-ribose 1-diphosphate (R02142, EC 2.4.2.22, 2.4.2.8). Catalysed by hypoxanthine phosphoribosyltransferase: BAST_1244; xanthine phosphoribosyltransferase: BAST_0908.
- Xanthosine 5'-phosphate => Xanthosine. Xanthosine 5'-phosphate + H2O <=> Xanthosine + Orthophosphate (R02719, EC 3.1.3.5). Catalysed by 5'-nucleotidase: BAST_0691.
- ATP => dATP. ATP + Formate <=> dATP + CO2 + H2O (R11634, EC 1.1.98.6). Catalysed by ribonucleoside-triphosphate reductase (formate): BAST_0285.
- GTP => dGTP. GTP + Formate <=> dGTP + CO2 + H2O (R11633, EC 1.1.98.6). Catalysed by ribonucleoside-triphosphate reductase (formate): BAST_0285.
- UTP => UMP. UTP + H2O <=> UMP + Diphosphate (R00662, EC 3.6.1.-). Catalysed by nucleoside triphosphate pyrophosphatase: BAST_1457.
- UTP => dUTP. UTP + Formate <=> dUTP + CO2 + H2O (R11635, EC 1.1.98.6). Catalysed by ribonucleoside-triphosphate reductase (formate): BAST_0285.
- CTP => CMP. CTP + H2O <=> CMP + Diphosphate (R00515, EC 3.6.1.-). Catalysed by nucleoside triphosphate pyrophosphatase: BAST_1457.
- CTP => dCTP. CTP + Formate <=> dCTP + CO2 + H2O (R11636, EC 1.1.98.6). Catalysed by ribonucleoside-triphosphate reductase (formate): BAST_0285.
- XTP => Xanthosine 5'-phosphate. XTP + H2O <=> Xanthosine 5'-phosphate + Diphosphate (R02720, EC 3.6.1.66). Catalysed by XTP/dITP diphosphohydrolase: BAST_0352.
- dITP => 2'-Deoxyinosine 5'-phosphate. dITP + H2O <=> 2'-Deoxyinosine 5'-phosphate + Diphosphate (R03531, EC 3.6.1.66). Catalysed by XTP/dITP diphosphohydrolase: BAST_0352.
- 2'-Deoxyinosine 5'-phosphate => Deoxyinosine. 2'-Deoxyinosine 5'-phosphate + H2O <=> Deoxyinosine + Orthophosphate (R12958, EC 3.1.3.5). Catalysed by 5'-nucleotidase: BAST_0691.
- dAMP <=> dADP. ATP + dAMP <=> ADP + dADP (R01547, EC 2.7.4.3). Catalysed by adenylate kinase: BAST_1332.
- dAMP => Deoxyadenosine. dAMP + H2O <=> Deoxyadenosine + Orthophosphate (R02088, EC 3.1.3.5). Catalysed by 5'-nucleotidase: BAST_0691.
